Path2Models BMID000000141981: Glycerolipid metabolism
Organism: Bifidobacterium adolescentis (strain ATCC 15703 / DSM 20083 / NCTC 11814 / E194a)
4 reactions and 5 genes.
The model assigns no subsystems; reactions are grouped by the KEGG pathway of their KEGG reaction, so a group may be only a fragment of its pathway. Arrows are two-way because the pipeline did not curate directions.

1. ATP:(R)-glycerate 3-phosphotransferase, EC 2.7.1.31
   H(+) + 3-phospho-D-glycerate + ADP ⇌ D-glycerate + ATP  (intracellular)
   Genes: BAD_RS06320 [BAD_1196] or MetaCyc_GHPT_1244_MONOMER
   KEGG R01514

2. acyl-CoA:1-acyl-sn-glycerol-3-phosphate 2-O-acyltransferase, EC 2.3.1.51
   a 1,2-diacylglycerol-3-phosphate + CoA ⇌ 1-acyl-sn-glycerol 3-phosphate + acyl-CoA  (intracellular)
   Genes: BAD_RS05415 [BAD_1015]
   KEGG R02241

3. acyl-CoA:sn-glycerol-3-phosphate 1-O-acyltransferase, EC 2.3.1.15
   CoA + 1-acyl-sn-glycerol 3-phosphate ⇌ acyl-CoA + sn-glycerol 3-phosphate(2-)  (intracellular)
   KEGG R00851

4. Digalactosyl-diacylglycerol galactohydrolase, EC 3.2.1.22
   3-[alpha-D-galactosyl-(1->6)-beta-D-galactosyl]-1,2-diacyl-sn-glycerol + H2O ⇌ D-galactopyranose + 1,2-diacyl-3-beta-D-galactosyl-sn-glycerol  (intracellular)
   Genes: BAD_RS08025 [BAD_1528] or BAD_RS08295 [BAD_1576]
   KEGG R04470

Genes: BAD_RS06320, MetaCyc_GHPT_1244_MONOMER, BAD_RS05415, BAD_RS08025, BAD_RS08295